Cardiolipin Biosynthesis CL(18:2(9Z,12Z)/16:0/20:3(11Z,14Z,17Z)/16:1(9Z)) (SMP0656760)

Organism: Rattus norvegicus
Category: Metabolite Pathway / Metabolic
Propagated by homology from SMP0216939

Summary:
Cardiolipin (CL) is an important component of the inner mitochondrial membrane where it constitutes about 20% of the total lipid composition. It is essential for the optimal function of numerous enzymes that are involved in mitochondrial energy metabolism (Wikipedia). Cardiolipin biosynthesis occurs mainly in the mitochondria, but there also exists an alternative synthesis route for CDP-diacylglycerol that takes place in the endoplasmic reticulum. This second route may supplement this pathway. All membrane-localized enzymes are coloured dark green in the image. First, dihydroxyacetone phosphate (or glycerone phosphate) from glycolysis is used by the cytosolic enzyme glycerol-3-phosphate dehydrogenase [NAD(+)] to synthesize sn-glycerol 3-phosphate. Second, the mitochondrial outer membrane enzyme glycerol-3-phosphate acyltransferase esterifies an acyl-group to the sn-1 position of sn-glycerol 3-phosphate to form 1-acyl-sn-glycerol 3-phosphate (lysophosphatidic acid or LPA). Third, the enzyme 1-acyl-sn-glycerol-3-phosphate acyltransferase converts LPA into phosphatidic acid (PA or 1,2-diacyl-sn-glycerol 3-phosphate) by esterifying an acyl-group to the sn-2 position of the glycerol backbone. PA is then transferred to the inner mitochondrial membrane to continue cardiolipin synthesis. Fourth, magnesium-dependent phosphatidate cytidylyltransferase catalyzes the conversion of PA into CDP-diacylglycerol. Fifth, CDP-diacylglycerol--glycerol-3-phosphate 3-phosphatidyltransferase synthesizes phosphatidylglycerophosphate (PGP). Sixth, phosphatidylglycerophosphatase and protein-tyrosine phosphatase dephosphorylates PGP to form phosphatidylglycerol (PG). Last, cardiolipin synthase catalyzes the synthesis of cardiolipin by transferring a phosphatidyl group from a second CDP-diacylglycerol to PG. It requires a divalent metal cation cofactor.

References:
PMID 15057822, PMID 22673903, PMID 15489334, PMID 15632090